One subsystem of AGORA2 Escherichia coli O113 H21 str CL 3, a genome-scale metabolic model of Escherichia coli O113 H21 str CL 3, version 2.01: 12 reactions and 17 genes.

1. S Propane 1 2 diol dehydratase, EC 4.2.1.28
   (S)-propane-1,2-diol => H2O + Propanal  (cytosol)
   Genes: KEM_RS0120375 or KEM_RS0120365 or KEM_RS0120370

2. Acetoacetyl Coenzyme A:Acetate Coa-Transferase, EC 6.2.1.16
   Acetoacetate + ATP + CoA => Acetoacetyl-CoA + AMP + Diphosphate  (cytosol)
   Genes: unknown gene and KEM_RS0121320

3. Methylmalonyl-CoA mutase, EC 5.4.99.2
   Succinyl-CoA <=> (R)-methylmalonyl-CoA(5-)  (cytosol)
   Genes: KEM_RS0112320

4. 2-Oxobutanoate formate lyase, EC 2.3.1.54
   2-Oxobutanoate + CoA => Formate + Propanoyl-CoA  (cytosol)
   Genes: (KEM_RS0110070 or KEM_RS0108700 or KEM_RS0109150 or KEM_RS0104730) or KEM_RS0108700

5. 2-Methylcitrate Synthase, EC 2.3.3.5
   H2O + Oxaloacetate + Propanoyl-CoA => 2-methylcitrate(3-) + CoA + H+  (cytosol)
   Genes: KEM_RS0105765

6. 2-methylcitrate dehydratase, EC 4.2.1.79
   2-methylcitrate(3-) => (Z)-but-2-ene-1,2,3-tricarboxylate + H2O  (cytosol)
   Genes: KEM_RS0105770

7. 2-methylisocitrate dehydratase, EC 4.2.1.99
   (Z)-but-2-ene-1,2,3-tricarboxylate + H2O => (2S,3R)-3-hydroxybutane-1,2,3-tricarboxylate  (cytosol)

8. methylisocitrate lyase, EC 4.1.3.30
   (2S,3R)-3-hydroxybutane-1,2,3-tricarboxylate <=> Pyruvate + Succinate  (cytosol)
   Genes: KEM_RS0105760

9. Phosphate acetyltransferase, EC 2.3.1.8
   phosphate + Propanoyl-CoA => CoA + Propanoyl phosphate  (cytosol)
   Genes: KEM_RS0122105

10. Propionate kinase, EC 2.7.2.1
   ADP + Propanoyl phosphate <=> ATP + Propionate  (cytosol)
   Genes: (KEM_RS0122110 or KEM_RS0108705) or KEM_RS0108705

11. Acetate Coenzyme A Ligase (ADP-Forming), EC 6.2.1.13
   ATP + CoA + Propionate => ADP + phosphate + Propanoyl-CoA  (cytosol)
   Genes: KEM_RS0105775 and KEM_RS0103420

12. Acetyl Coenzyme A Synthase (Propionate), EC 6.2.1.17
   ATP + CoA + Propionate => AMP + Propanoyl-CoA + Diphosphate  (cytosol)
   Genes: KEM_RS0105775

Subsystem: Propanoate metabolism